# Arginine biosynthesis - Pseudomonas aeruginosa PAO1
KEGG pathway pae00220
Organism: Pseudomonas aeruginosa PAO1 (Prokaryotes > Bacteria > other Gammaproteobacteria > Pseudomonas)
Derived from the reference map by orthology, which does not show that the pathway is active here.
Class: Metabolism > Amino acid metabolism

Ornithine biosynthesis, glutamate => ornithine (module M00028, complete in this genome)
1) L-Glutamate => N-Acetyl-L-glutamate. Acetyl-CoA + L-Glutamate <=> CoA + N-Acetyl-L-glutamate (R00259, EC 2.3.1.1). Catalysed by glutamate N-acetyltransferase / amino-acid N-acetyltransferase: argJ (PA4402); amino-acid N-acetyltransferase: argA (PA5204); N-acetylglutamate synthase: PA4534.
2) N-Acetyl-L-glutamate => N-Acetyl-L-glutamate 5-phosphate. ATP + N-Acetyl-L-glutamate <=> ADP + N-Acetyl-L-glutamate 5-phosphate (R02649, EC 2.7.2.8). Catalysed by acetylglutamate kinase: argB (PA5323).
3) N-Acetyl-L-glutamate 5-phosphate => N-Acetyl-L-glutamate 5-semialdehyde. N-Acetyl-L-glutamate 5-semialdehyde + Orthophosphate + NADP+ <=> N-Acetyl-L-glutamate 5-phosphate + NADPH + H+ (R03443, EC 1.2.1.38). Catalysed by N-acetyl-gamma-glutamyl-phosphate reductase: argC (PA0662).
4) N-Acetyl-L-glutamate 5-semialdehyde => N-Acetylornithine. N-Acetylornithine + 2-Oxoglutarate <=> N-Acetyl-L-glutamate 5-semialdehyde + L-Glutamate (R02283, EC 2.6.1.11). Catalysed by acetylornithine/N-succinyldiaminopimelate aminotransferase: PA0530.
5) N-Acetylornithine => L-Ornithine. N-Acetylornithine + H2O <=> Acetate + L-Ornithine (R00669, EC 3.5.1.16). Catalysed by acetylornithine deacetylase: argE (PA5206), PA5390. Alternatively: N-Acetylornithine + L-Glutamate <=> L-Ornithine + N-Acetyl-L-glutamate (R02282, EC 2.3.1.35). Catalysed by glutamate N-acetyltransferase / amino-acid N-acetyltransferase: argJ.

Arginine biosynthesis, ornithine => arginine (module M00844, complete in this genome)
1) Carbamoyl phosphate + L-Ornithine => L-Citrulline. Carbamoyl phosphate + L-Ornithine <=> Orthophosphate + L-Citrulline (R01398, EC 2.1.3.3). Catalysed by ornithine carbamoyltransferase: argF (PA3537), arcB (PA5172).
2) L-Citrulline + L-Aspartate => N-(L-Arginino)succinate. ATP + L-Citrulline + L-Aspartate <=> AMP + Diphosphate + N-(L-Arginino)succinate (R01954, EC 6.3.4.5). Catalysed by argininosuccinate synthase: argG (PA3525).
3) N-(L-Arginino)succinate => L-Arginine + Fumarate. N-(L-Arginino)succinate <=> Fumarate + L-Arginine (R01086, EC 4.3.2.1). Catalysed by argininosuccinate lyase: argH (PA5263).

Further reactions
* N-Acetyl-L-citrulline => L-Citrulline. N-Acetyl-L-citrulline + H2O <=> Acetate + L-Citrulline (R09107, EC 3.5.1.16). Catalysed by acetylornithine deacetylase: argE, PA5390.
* Ammonia => L-Glutamine. ATP + L-Glutamate + Ammonia <=> ADP + Orthophosphate + L-Glutamine (R00253, EC 6.3.1.2). Catalysed by glutamine synthetase: spuI (PA0296), spuB (PA0298), PA2040, glnA (PA5119), PA5522, PA1566, PA3356, PA5508.
* L-Glutamate <=> Ammonia. L-Glutamate + NAD+ + H2O <=> 2-Oxoglutarate + Ammonia + NADH + H+ (R00243, EC 1.4.1.2). Catalysed by glutamate dehydrogenase: gdhB (PA3068).
* Ammonia <=> Carbamoyl phosphate. ATP + Ammonia + HCO3- <=> ADP + Carbamoyl phosphate + H2O (R00150, EC 2.7.2.2). Catalysed by carbamate kinase: arcC (PA5173).
* L-Glutamate <=> Ammonia. L-Glutamate + NADP+ + H2O <=> 2-Oxoglutarate + Ammonia + NADPH + H+ (R00248, EC 1.4.1.4). Catalysed by glutamate dehydrogenase (NADP+): gdhA (PA4588).
* L-Arginine <=> L-Citrulline. L-Arginine + H2O <=> L-Citrulline + Ammonia (R00552, EC 3.5.3.6). Catalysed by arginine deiminase: arcA (PA5171).
* L-Glutamine => Ammonia. L-Glutamine + H2O <=> L-Glutamate + Ammonia (R00256, EC 3.5.1.2, 3.5.1.38). Catalysed by glutaminase: PA1638; glutamin-(asparagin-)ase: ansB (PA1337).
* Urea <=> Urea-1-carboxylate. ATP + Urea + HCO3- <=> ADP + Orthophosphate + Urea-1-carboxylate (R00774, EC 6.3.4.6). Catalysed by urea/guanidine carboxylase: PA0495.
* Urea => Ammonia + HCO3-. Urea + 2 H2O <=> HCO3- + 2 Ammonia (R13420, EC 3.5.1.5). Catalysed by urease subunit alpha: ureC (PA4868); urease subunit beta: ureB (PA4867); urease subunit gamma: ureA (PA4865).
* 2-Oxoglutarate => L-Glutamate. L-Alanine + 2-Oxoglutarate <=> Pyruvate + L-Glutamate (R00258, EC 2.6.1.2). Catalysed by alanine-synthesizing transaminase: PA2828.

Modules complete in this genome
* Ornithine biosynthesis, glutamate => ornithine (M00028)
* Arginine biosynthesis, ornithine => arginine (M00844)
